A KEGG organism pathway
Organism: Aeromonas sp. CA23 (Prokaryotes > Bacteria > other Gammaproteobacteria > Aeromonas)
Derived from the reference map by orthology, which does not show that the pathway is active here.
Only part of this genome's gene assignments is listed here.

## Reactions
3-Oxopropanoate => Acetyl-CoA. 3-Oxopropanoate + CoA + NAD+ <=> Acetyl-CoA + CO2 + NADH + H+ (R00705, EC 1.2.1.18, 1.2.1.27). Catalysed by malonate-semialdehyde dehydrogenase (acetylating) / methylmalonate-semialdehyde dehydrogenase: mmsA (CK910_03835), mmsA (CK910_17805).
3-Oxopropanoate => Acetyl-CoA. 3-Oxopropanoate + CoA + NADP+ <=> Acetyl-CoA + CO2 + NADPH + H+ (R00706, EC 1.2.1.18). Catalysed by malonate-semialdehyde dehydrogenase (acetylating) / methylmalonate-semialdehyde dehydrogenase: mmsA.
Glycerone phosphate => D-Glyceraldehyde 3-phosphate. D-Glyceraldehyde 3-phosphate <=> Glycerone phosphate (R01015, EC 5.3.1.1). Catalysed by triosephosphate isomerase (TIM): CK910_16165.

This pathway is Inositol phosphate metabolism - Aeromonas sp. CA23.
KEGG pathway aero00562
Class: Metabolism > Carbohydrate metabolism
